One subsystem of akk_GCF_026072915.1 (Zhangjyfree/fast-mic-manuscript), a genome-scale metabolic model of an organism or community that the file does not name: 9 reactions and 2 genes.

1. alpha-D-Glucose 1-phosphate 1,6-phosphomutase, EC 5.4.2.2
   Glucose-1-phosphate ⇌ D-glucose-6-phosphate  (cytosol)
   Genes: NZ_AP025943_1_1780

2. D-glucose-6-phosphate aldose-ketose-isomerase, EC 5.3.1.9
   D-glucose-6-phosphate ⇌ D-fructose-6-phosphate  (cytosol)
   Genes: NZ_AP025943_1_2402

3. beta-D-Glucose 6-phosphate ketol-isomerase, EC 5.3.1.9
   beta-D-Glucose 6-phosphate ⇌ D-fructose-6-phosphate  (cytosol)
   Genes: NZ_AP025943_1_2402

4. alpha-D-Glucose 6-phosphate ketol-isomerase, EC 5.3.1.9
   D-glucose-6-phosphate ⇌ beta-D-Glucose 6-phosphate  (cytosol)
   Genes: NZ_AP025943_1_2402

5. alpha-D-glucose 1,6-phosphomutase, EC 5.4.2.2
   Glucose-1-phosphate ⇌ beta-D-Glucose 6-phosphate  (cytosol)
   Genes: NZ_AP025943_1_1780

6. D-Ribose 1,5-phosphomutase, EC 5.4.2.2
   Ribose 1-phosphate ⇌ ribose-5-phosphate  (cytosol)
   Genes: NZ_AP025943_1_1780

7. alpha-D-Hexose 1-phosphate 1,6-phosphomutase, EC 5.4.2.2
   alpha-D-Hexose 1-phosphate ⇌ alpha-D-Hexose 6-phosphate  (cytosol)
   Genes: NZ_AP025943_1_1780

8. D-Ribose 1,5-phosphomutase, EC 5.4.2.2
   Ribose 1-phosphate ⇌ alpha-D-Ribose 5-phosphate  (cytosol)
   Genes: NZ_AP025943_1_1780

9. alpha-D-Glucose 6-phosphate ketol-isomerase, EC 5.3.1.9
   6-O-phosphonato-alpha-D-glucopyranose ⇌ 6-O-phosphonato-beta-D-fructofuranose  (cytosol)
   Genes: NZ_AP025943_1_2402

Subsystem: sucrose degradation II (sucrose synthase)